RBA model of TFA model of The Consensus Genome-Scale Metabolic Model of Yeast (SchubertP/DeleteriousGenes): Reactions with no subsystem (part 72 of 103)
Organism: Saccharomyces cerevisiae S288C
8844 reactions and 1384 genes.

- 0.063 Ala-tRNA(Ala) [cytoplasm] + 1.97 GTP [cytoplasm] + 6.895 H2O [cytoplasm] + 0.012 Cys-tRNA(Cys) [cytoplasm] + 0.056 Asp-tRNA(Asp) [cytoplasm] + 0.082 Glu-tRNA(Glu) [cytoplasm] + 0.038 Phe-tRNA(Phe) [cytoplasm] + 0.078 Gly-tRNA(Gly) [cytoplasm] + 0.014 His-tRNA(His) [cytoplasm] + 0.069 Ile-tRNA(Ile) [cytoplasm] + 0.057 Lys-tRNA(Lys) [cytoplasm] + 0.092 Leu-tRNA(Leu) [cytoplasm] + 0.023 Met-tRNA(Met) [cytoplasm] + 0.049 Asn-tRNA(Asn) [cytoplasm] + 0.043 Pro-tRNA(Pro) [cytoplasm] + 0.021 Gln-tRNA(Gln) [cytoplasm] + 0.058 Arg-tRNA(Arg) [cytoplasm] + 0.086 Ser-tRNA(Ser) [cytoplasm] + 0.052 Thr-tRNA(Thr) [cytoplasm] + 0.055 Val-tRNA(Val) [cytoplasm] + 0.015 Trp-tRNA(Trp) [cytoplasm] + 0.022 Tyr-tRNA(Tyr) [cytoplasm] + 4.925 ATP [cytoplasm] + 0.001 GPI anchored protein (1 short and 1 long chain FAs) [endoplasmic reticulum] + 0.002 protein N-glycosylated [cell envelope] → 0.063 tRNA(Ala) [cytoplasm] + 1.97 GDP [cytoplasm] + 6.895 phosphate [cytoplasm] + 7.88 H+ [cytoplasm] + 0.012 tRNA(Cys) [cytoplasm] + 0.056 tRNA(Asp) [cytoplasm] + 0.082 tRNA(Glu) [cytoplasm] + 0.038 tRNA(Phe) [cytoplasm] + 0.078 tRNA(Gly) [cytoplasm] + 0.014 tRNA(His) [cytoplasm] + 0.069 tRNA(Ile) [cytoplasm] + 0.057 tRNA(Lys) [cytoplasm] + 0.092 tRNA(Leu) [cytoplasm] + 0.023 tRNA(Met) [cytoplasm] + 0.049 tRNA(Asn) [cytoplasm] + 0.043 tRNA(Pro) [cytoplasm] + 0.021 tRNA(Gln) [cytoplasm] + 0.058 tRNA(Arg) [cytoplasm] + 0.086 tRNA(Ser) [cytoplasm] + 0.052 tRNA(Thr) [cytoplasm] + 0.055 tRNA(Val) [cytoplasm] + 0.015 tRNA(Trp) [cytoplasm] + 0.022 tRNA(Tyr) [cytoplasm] + 0.985 capacity pm_translation [cytoplasm] + 4.925 ADP [cytoplasm] + 0.04925 capacity pm_folding [cytoplasm] + 0.003 protein [endoplasmic reticulum] + 0.985 capacity pm_secretion [cytoplasm] + macromolecule YLR138W (Q99271) [cell envelope]. production reaction for YLR138W (µmol), no gene assigned.
- macromolecule YLR138W (Q99271) [cell envelope] + 2544.44 fwd efficiency NAt3_1_iso2_enzyme [cytoplasm] + 41.6363 rev efficiency NAt3_1_iso2_enzyme [cytoplasm] → 0.985 compartment density for ce [cell envelope] + 0.985 compartment density for cell [cell]. NAt3_1_iso2_enzyme concentration (µmol), encoded by NHA1 [YLR138W].
- 0.024 Ala-tRNA(Ala) [cytoplasm] + 0.952 GTP [cytoplasm] + 1.904 H2O [cytoplasm] + 0.005 Cys-tRNA(Cys) [cytoplasm] + 0.019 Asp-tRNA(Asp) [cytoplasm] + 0.024 Glu-tRNA(Glu) [cytoplasm] + 0.017 Phe-tRNA(Phe) [cytoplasm] + 0.027 Gly-tRNA(Gly) [cytoplasm] + 0.009 His-tRNA(His) [cytoplasm] + 0.043 Ile-tRNA(Ile) [cytoplasm] + 0.037 Lys-tRNA(Lys) [cytoplasm] + 0.054 Leu-tRNA(Leu) [cytoplasm] + 0.008 Met-tRNA(Met) [cytoplasm] + 0.037 Asn-tRNA(Asn) [cytoplasm] + 0.025 Pro-tRNA(Pro) [cytoplasm] + 0.02 Gln-tRNA(Gln) [cytoplasm] + 0.015 Arg-tRNA(Arg) [cytoplasm] + 0.04 Ser-tRNA(Ser) [cytoplasm] + 0.024 Thr-tRNA(Thr) [cytoplasm] + 0.026 Val-tRNA(Val) [cytoplasm] + 0.003 Trp-tRNA(Trp) [cytoplasm] + 0.019 Tyr-tRNA(Tyr) [cytoplasm] + 0.001 FAD [cytoplasm] + 0.952 ATP [cytoplasm] + 0.476 ATP [mitochondrion] + 0.476 H2O [mitochondrion] → 0.024 tRNA(Ala) [cytoplasm] + 0.952 GDP [cytoplasm] + 1.904 phosphate [cytoplasm] + 2.38 H+ [cytoplasm] + 0.005 tRNA(Cys) [cytoplasm] + 0.019 tRNA(Asp) [cytoplasm] + 0.024 tRNA(Glu) [cytoplasm] + 0.017 tRNA(Phe) [cytoplasm] + 0.027 tRNA(Gly) [cytoplasm] + 0.009 tRNA(His) [cytoplasm] + 0.043 tRNA(Ile) [cytoplasm] + 0.037 tRNA(Lys) [cytoplasm] + 0.054 tRNA(Leu) [cytoplasm] + 0.008 tRNA(Met) [cytoplasm] + 0.037 tRNA(Asn) [cytoplasm] + 0.025 tRNA(Pro) [cytoplasm] + 0.02 tRNA(Gln) [cytoplasm] + 0.015 tRNA(Arg) [cytoplasm] + 0.04 tRNA(Ser) [cytoplasm] + 0.024 tRNA(Thr) [cytoplasm] + 0.026 tRNA(Val) [cytoplasm] + 0.003 tRNA(Trp) [cytoplasm] + 0.019 tRNA(Tyr) [cytoplasm] + 0.476 capacity pm_translation [cytoplasm] + 0.952 ADP [cytoplasm] + 0.0238 capacity pm_folding [cytoplasm] + 0.0238 capacity pm_tom_translocation [cytoplasm] + 0.476 ADP [mitochondrion] + 0.476 phosphate [mitochondrion] + 0.476 H+ [mitochondrion] + 0.0238 capacity pm_tim23_translocation [cytoplasm] + macromolecule YLR142W (P09368) [mitochondrion]. production reaction for YLR142W (µmol), no gene assigned.
- macromolecule YLR142W (P09368) [mitochondrion] + 23.112 fwd efficiency r_0940_enzyme [cytoplasm] → 0.476 compartment density for m [mitochondrion] + 0.476 compartment density for cell [cell]. r_0940_enzyme concentration (µmol), encoded by PUT1 [YLR142W].
- 0.015 Ala-tRNA(Ala) + 0.6 GTP + 0.9 H2O + 0.005 Cys-tRNA(Cys) + 0.021 Asp-tRNA(Asp) + 0.02 Glu-tRNA(Glu) + 0.019 Phe-tRNA(Phe) + 0.017 Gly-tRNA(Gly) + 0.007 His-tRNA(His) + 0.023 Ile-tRNA(Ile) + 0.019 Lys-tRNA(Lys) + 0.025 Leu-tRNA(Leu) + 0.007 Met-tRNA(Met) + 0.018 Asn-tRNA(Asn) + 0.013 Pro-tRNA(Pro) + 0.013 Gln-tRNA(Gln) + 0.009 Arg-tRNA(Arg) + 0.02 Ser-tRNA(Ser) + 0.014 Thr-tRNA(Thr) + 0.021 Val-tRNA(Val) + 0.003 Trp-tRNA(Trp) + 0.011 Tyr-tRNA(Tyr) + 0.3 ATP → 0.015 tRNA(Ala) + 0.6 GDP + 0.9 phosphate + 1.2 H+ + 0.005 tRNA(Cys) + 0.021 tRNA(Asp) + 0.02 tRNA(Glu) + 0.019 tRNA(Phe) + 0.017 tRNA(Gly) + 0.007 tRNA(His) + 0.023 tRNA(Ile) + 0.019 tRNA(Lys) + 0.025 tRNA(Leu) + 0.007 tRNA(Met) + 0.018 tRNA(Asn) + 0.013 tRNA(Pro) + 0.013 tRNA(Gln) + 0.009 tRNA(Arg) + 0.02 tRNA(Ser) + 0.014 tRNA(Thr) + 0.021 tRNA(Val) + 0.003 tRNA(Trp) + 0.011 tRNA(Tyr) + 0.3 capacity pm_translation + 0.3 ADP + 0.015 capacity pm_folding + macromolecule YLR146C (Q12455) in the cytoplasm. production reaction for YLR146C (µmol), no gene assigned.
- macromolecule YLR146C (Q12455) [cytoplasm] + 3.24 fwd efficiency r_4752_iso1_enzyme [cytoplasm] → 0.3 compartment density for c [cytoplasm] + 0.3 compartment density for cell [cell]. r_4752_iso1_enzyme concentration (µmol), encoded by SPE4 [YLR146C].
- macromolecule YLR146C (Q12455) [cytoplasm] + 3.474 fwd efficiency SPRMS_enzyme [cytoplasm] → 0.3 compartment density for c [cytoplasm] + 0.3 compartment density for cell [cell]. SPRMS_enzyme concentration (µmol), encoded by SPE4 [YLR146C].
- 0.008 Ala-tRNA(Ala) [cytoplasm] + 0.68 GTP [cytoplasm] + 1.02 H2O [cytoplasm] + 0.005 Cys-tRNA(Cys) [cytoplasm] + 0.022 Asp-tRNA(Asp) [cytoplasm] + 0.028 Glu-tRNA(Glu) [cytoplasm] + 0.018 Phe-tRNA(Phe) [cytoplasm] + 0.023 Gly-tRNA(Gly) [cytoplasm] + 0.011 His-tRNA(His) [cytoplasm] + 0.02 Ile-tRNA(Ile) [cytoplasm] + 0.026 Lys-tRNA(Lys) [cytoplasm] + 0.041 Leu-tRNA(Leu) [cytoplasm] + 0.013 Met-tRNA(Met) [cytoplasm] + 0.014 Asn-tRNA(Asn) [cytoplasm] + 0.014 Pro-tRNA(Pro) [cytoplasm] + 0.007 Gln-tRNA(Gln) [cytoplasm] + 0.019 Arg-tRNA(Arg) [cytoplasm] + 0.024 Ser-tRNA(Ser) [cytoplasm] + 0.009 Thr-tRNA(Thr) [cytoplasm] + 0.017 Val-tRNA(Val) [cytoplasm] + 0.007 Trp-tRNA(Trp) [cytoplasm] + 0.014 Tyr-tRNA(Tyr) [cytoplasm] + 0.001 Mn(2+) [cytoplasm] + 0.34 ATP [cytoplasm] → 0.008 tRNA(Ala) [cytoplasm] + 0.68 GDP [cytoplasm] + 1.02 phosphate [cytoplasm] + 1.36 H+ [cytoplasm] + 0.005 tRNA(Cys) [cytoplasm] + 0.022 tRNA(Asp) [cytoplasm] + 0.028 tRNA(Glu) [cytoplasm] + 0.018 tRNA(Phe) [cytoplasm] + 0.023 tRNA(Gly) [cytoplasm] + 0.011 tRNA(His) [cytoplasm] + 0.02 tRNA(Ile) [cytoplasm] + 0.026 tRNA(Lys) [cytoplasm] + 0.041 tRNA(Leu) [cytoplasm] + 0.013 tRNA(Met) [cytoplasm] + 0.014 tRNA(Asn) [cytoplasm] + 0.014 tRNA(Pro) [cytoplasm] + 0.007 tRNA(Gln) [cytoplasm] + 0.019 tRNA(Arg) [cytoplasm] + 0.024 tRNA(Ser) [cytoplasm] + 0.009 tRNA(Thr) [cytoplasm] + 0.017 tRNA(Val) [cytoplasm] + 0.007 tRNA(Trp) [cytoplasm] + 0.014 tRNA(Tyr) [cytoplasm] + 0.34 capacity pm_translation [cytoplasm] + 0.34 ADP [cytoplasm] + 0.017 capacity pm_folding [cytoplasm] + macromolecule YLR151C (Q12524) [peroxisome]. production reaction for YLR151C (µmol), no gene assigned.
- macromolecule YLR151C (Q12524) [peroxisome] + 10.638 fwd efficiency r_4279_enzyme [cytoplasm] → 0.34 compartment density for p [peroxisome] + 0.34 compartment density for cell [cell]. r_4279_enzyme concentration (µmol), encoded by PCD1 [YLR151C].
- 0.056 Ala-tRNA(Ala) + 1.366 GTP + 2.049 H2O + 0.006 Cys-tRNA(Cys) + 0.04 Asp-tRNA(Asp) + 0.04 Glu-tRNA(Glu) + 0.02 Phe-tRNA(Phe) + 0.058 Gly-tRNA(Gly) + 0.022 His-tRNA(His) + 0.042 Ile-tRNA(Ile) + 0.04 Lys-tRNA(Lys) + 0.049 Leu-tRNA(Leu) + 0.011 Met-tRNA(Met) + 0.027 Asn-tRNA(Asn) + 0.036 Pro-tRNA(Pro) + 0.018 Gln-tRNA(Gln) + 0.031 Arg-tRNA(Arg) + 0.041 Ser-tRNA(Ser) + 0.042 Thr-tRNA(Thr) + 0.06 Val-tRNA(Val) + 0.013 Trp-tRNA(Trp) + 0.031 Tyr-tRNA(Tyr) + 0.683 ATP → 0.056 tRNA(Ala) + 1.366 GDP + 2.049 phosphate + 2.732 H+ + 0.006 tRNA(Cys) + 0.04 tRNA(Asp) + 0.04 tRNA(Glu) + 0.02 tRNA(Phe) + 0.058 tRNA(Gly) + 0.022 tRNA(His) + 0.042 tRNA(Ile) + 0.04 tRNA(Lys) + 0.049 tRNA(Leu) + 0.011 tRNA(Met) + 0.027 tRNA(Asn) + 0.036 tRNA(Pro) + 0.018 tRNA(Gln) + 0.031 tRNA(Arg) + 0.041 tRNA(Ser) + 0.042 tRNA(Thr) + 0.06 tRNA(Val) + 0.013 tRNA(Trp) + 0.031 tRNA(Tyr) + 0.683 capacity pm_translation + 0.683 ADP + 0.03415 capacity pm_folding + macromolecule YLR153C (P52910) in the cytoplasm. production reaction for YLR153C (µmol), no gene assigned.
- macromolecule YLR153C (P52910) [cytoplasm] + 36.6527 fwd efficiency ACS_iso2_enzyme [cytoplasm] → 0.683 compartment density for c [cytoplasm] + 0.683 compartment density for cell [cell]. ACS_iso2_enzyme concentration (µmol), encoded by ACS2 [YLR153C].
- macromolecule YLR153C (P52910) [cytoplasm] + 85.5 fwd efficiency r_0114_enzyme [cytoplasm] → 0.683 compartment density for c [cytoplasm] + 0.683 compartment density for cell [cell]. r_0114_enzyme concentration (µmol), encoded by ACS2 [YLR153C].
- 0.032 Ala-tRNA(Ala) [cytoplasm] + 0.724 GTP [cytoplasm] + 1.086 H2O [cytoplasm] + 0.002 Cys-tRNA(Cys) [cytoplasm] + 0.019 Asp-tRNA(Asp) [cytoplasm] + 0.018 Glu-tRNA(Glu) [cytoplasm] + 0.011 Phe-tRNA(Phe) [cytoplasm] + 0.035 Gly-tRNA(Gly) [cytoplasm] + 0.004 His-tRNA(His) [cytoplasm] + 0.024 Ile-tRNA(Ile) [cytoplasm] + 0.013 Lys-tRNA(Lys) [cytoplasm] + 0.036 Leu-tRNA(Leu) [cytoplasm] + 0.008 Met-tRNA(Met) [cytoplasm] + 0.018 Asn-tRNA(Asn) [cytoplasm] + 0.018 Pro-tRNA(Pro) [cytoplasm] + 0.009 Gln-tRNA(Gln) [cytoplasm] + 0.01 Arg-tRNA(Arg) [cytoplasm] + 0.037 Ser-tRNA(Ser) [cytoplasm] + 0.025 Thr-tRNA(Thr) [cytoplasm] + 0.021 Val-tRNA(Val) [cytoplasm] + 0.003 Trp-tRNA(Trp) [cytoplasm] + 0.019 Tyr-tRNA(Tyr) [cytoplasm] + 0.362 ATP [cytoplasm] → 0.032 tRNA(Ala) [cytoplasm] + 0.724 GDP [cytoplasm] + 1.086 phosphate [cytoplasm] + 1.448 H+ [cytoplasm] + 0.002 tRNA(Cys) [cytoplasm] + 0.019 tRNA(Asp) [cytoplasm] + 0.018 tRNA(Glu) [cytoplasm] + 0.011 tRNA(Phe) [cytoplasm] + 0.035 tRNA(Gly) [cytoplasm] + 0.004 tRNA(His) [cytoplasm] + 0.024 tRNA(Ile) [cytoplasm] + 0.013 tRNA(Lys) [cytoplasm] + 0.036 tRNA(Leu) [cytoplasm] + 0.008 tRNA(Met) [cytoplasm] + 0.018 tRNA(Asn) [cytoplasm] + 0.018 tRNA(Pro) [cytoplasm] + 0.009 tRNA(Gln) [cytoplasm] + 0.01 tRNA(Arg) [cytoplasm] + 0.037 tRNA(Ser) [cytoplasm] + 0.025 tRNA(Thr) [cytoplasm] + 0.021 tRNA(Val) [cytoplasm] + 0.003 tRNA(Trp) [cytoplasm] + 0.019 tRNA(Tyr) [cytoplasm] + 0.362 capacity pm_translation [cytoplasm] + 0.362 ADP [cytoplasm] + 0.0181 capacity pm_folding [cytoplasm] + macromolecule YLR155C (P0CZ17) [extracellular]. production reaction for YLR155C (µmol), no gene assigned.
- macromolecule YLR155C (P0CZ17) [extracellular] → 0.362 compartment density for cell [cell]. ASNNe_iso1_enzyme concentration (µmol), encoded by ASP3-1 [YLR155C].
- 0.032 Ala-tRNA(Ala) [cytoplasm] + 0.724 GTP [cytoplasm] + 1.086 H2O [cytoplasm] + 0.002 Cys-tRNA(Cys) [cytoplasm] + 0.019 Asp-tRNA(Asp) [cytoplasm] + 0.018 Glu-tRNA(Glu) [cytoplasm] + 0.011 Phe-tRNA(Phe) [cytoplasm] + 0.035 Gly-tRNA(Gly) [cytoplasm] + 0.004 His-tRNA(His) [cytoplasm] + 0.024 Ile-tRNA(Ile) [cytoplasm] + 0.013 Lys-tRNA(Lys) [cytoplasm] + 0.036 Leu-tRNA(Leu) [cytoplasm] + 0.008 Met-tRNA(Met) [cytoplasm] + 0.018 Asn-tRNA(Asn) [cytoplasm] + 0.018 Pro-tRNA(Pro) [cytoplasm] + 0.009 Gln-tRNA(Gln) [cytoplasm] + 0.01 Arg-tRNA(Arg) [cytoplasm] + 0.037 Ser-tRNA(Ser) [cytoplasm] + 0.025 Thr-tRNA(Thr) [cytoplasm] + 0.021 Val-tRNA(Val) [cytoplasm] + 0.003 Trp-tRNA(Trp) [cytoplasm] + 0.019 Tyr-tRNA(Tyr) [cytoplasm] + 0.362 ATP [cytoplasm] → 0.032 tRNA(Ala) [cytoplasm] + 0.724 GDP [cytoplasm] + 1.086 phosphate [cytoplasm] + 1.448 H+ [cytoplasm] + 0.002 tRNA(Cys) [cytoplasm] + 0.019 tRNA(Asp) [cytoplasm] + 0.018 tRNA(Glu) [cytoplasm] + 0.011 tRNA(Phe) [cytoplasm] + 0.035 tRNA(Gly) [cytoplasm] + 0.004 tRNA(His) [cytoplasm] + 0.024 tRNA(Ile) [cytoplasm] + 0.013 tRNA(Lys) [cytoplasm] + 0.036 tRNA(Leu) [cytoplasm] + 0.008 tRNA(Met) [cytoplasm] + 0.018 tRNA(Asn) [cytoplasm] + 0.018 tRNA(Pro) [cytoplasm] + 0.009 tRNA(Gln) [cytoplasm] + 0.01 tRNA(Arg) [cytoplasm] + 0.037 tRNA(Ser) [cytoplasm] + 0.025 tRNA(Thr) [cytoplasm] + 0.021 tRNA(Val) [cytoplasm] + 0.003 tRNA(Trp) [cytoplasm] + 0.019 tRNA(Tyr) [cytoplasm] + 0.362 capacity pm_translation [cytoplasm] + 0.362 ADP [cytoplasm] + 0.0181 capacity pm_folding [cytoplasm] + macromolecule YLR157C (P0CX77) [extracellular]. production reaction for YLR157C (µmol), no gene assigned.
- macromolecule YLR157C (P0CX77) [extracellular] → 0.362 compartment density for cell [cell]. ASNNe_iso2_enzyme concentration (µmol), encoded by ASP3-2 [YLR157C].
- 0.032 Ala-tRNA(Ala) [cytoplasm] + 0.724 GTP [cytoplasm] + 1.086 H2O [cytoplasm] + 0.002 Cys-tRNA(Cys) [cytoplasm] + 0.019 Asp-tRNA(Asp) [cytoplasm] + 0.018 Glu-tRNA(Glu) [cytoplasm] + 0.011 Phe-tRNA(Phe) [cytoplasm] + 0.035 Gly-tRNA(Gly) [cytoplasm] + 0.004 His-tRNA(His) [cytoplasm] + 0.024 Ile-tRNA(Ile) [cytoplasm] + 0.013 Lys-tRNA(Lys) [cytoplasm] + 0.036 Leu-tRNA(Leu) [cytoplasm] + 0.008 Met-tRNA(Met) [cytoplasm] + 0.018 Asn-tRNA(Asn) [cytoplasm] + 0.018 Pro-tRNA(Pro) [cytoplasm] + 0.009 Gln-tRNA(Gln) [cytoplasm] + 0.01 Arg-tRNA(Arg) [cytoplasm] + 0.037 Ser-tRNA(Ser) [cytoplasm] + 0.025 Thr-tRNA(Thr) [cytoplasm] + 0.021 Val-tRNA(Val) [cytoplasm] + 0.003 Trp-tRNA(Trp) [cytoplasm] + 0.019 Tyr-tRNA(Tyr) [cytoplasm] + 0.362 ATP [cytoplasm] → 0.032 tRNA(Ala) [cytoplasm] + 0.724 GDP [cytoplasm] + 1.086 phosphate [cytoplasm] + 1.448 H+ [cytoplasm] + 0.002 tRNA(Cys) [cytoplasm] + 0.019 tRNA(Asp) [cytoplasm] + 0.018 tRNA(Glu) [cytoplasm] + 0.011 tRNA(Phe) [cytoplasm] + 0.035 tRNA(Gly) [cytoplasm] + 0.004 tRNA(His) [cytoplasm] + 0.024 tRNA(Ile) [cytoplasm] + 0.013 tRNA(Lys) [cytoplasm] + 0.036 tRNA(Leu) [cytoplasm] + 0.008 tRNA(Met) [cytoplasm] + 0.018 tRNA(Asn) [cytoplasm] + 0.018 tRNA(Pro) [cytoplasm] + 0.009 tRNA(Gln) [cytoplasm] + 0.01 tRNA(Arg) [cytoplasm] + 0.037 tRNA(Ser) [cytoplasm] + 0.025 tRNA(Thr) [cytoplasm] + 0.021 tRNA(Val) [cytoplasm] + 0.003 tRNA(Trp) [cytoplasm] + 0.019 tRNA(Tyr) [cytoplasm] + 0.362 capacity pm_translation [cytoplasm] + 0.362 ADP [cytoplasm] + 0.0181 capacity pm_folding [cytoplasm] + macromolecule YLR158C (P0CX78) [extracellular]. production reaction for YLR158C (µmol), no gene assigned.
- macromolecule YLR158C (P0CX78) [extracellular] → 0.362 compartment density for cell [cell]. ASNNe_iso3_enzyme concentration (µmol), encoded by ASP3-3 [YLR158C].
- 0.032 Ala-tRNA(Ala) [cytoplasm] + 0.724 GTP [cytoplasm] + 1.086 H2O [cytoplasm] + 0.002 Cys-tRNA(Cys) [cytoplasm] + 0.019 Asp-tRNA(Asp) [cytoplasm] + 0.018 Glu-tRNA(Glu) [cytoplasm] + 0.011 Phe-tRNA(Phe) [cytoplasm] + 0.035 Gly-tRNA(Gly) [cytoplasm] + 0.004 His-tRNA(His) [cytoplasm] + 0.024 Ile-tRNA(Ile) [cytoplasm] + 0.013 Lys-tRNA(Lys) [cytoplasm] + 0.036 Leu-tRNA(Leu) [cytoplasm] + 0.008 Met-tRNA(Met) [cytoplasm] + 0.018 Asn-tRNA(Asn) [cytoplasm] + 0.018 Pro-tRNA(Pro) [cytoplasm] + 0.009 Gln-tRNA(Gln) [cytoplasm] + 0.01 Arg-tRNA(Arg) [cytoplasm] + 0.037 Ser-tRNA(Ser) [cytoplasm] + 0.025 Thr-tRNA(Thr) [cytoplasm] + 0.021 Val-tRNA(Val) [cytoplasm] + 0.003 Trp-tRNA(Trp) [cytoplasm] + 0.019 Tyr-tRNA(Tyr) [cytoplasm] + 0.362 ATP [cytoplasm] → 0.032 tRNA(Ala) [cytoplasm] + 0.724 GDP [cytoplasm] + 1.086 phosphate [cytoplasm] + 1.448 H+ [cytoplasm] + 0.002 tRNA(Cys) [cytoplasm] + 0.019 tRNA(Asp) [cytoplasm] + 0.018 tRNA(Glu) [cytoplasm] + 0.011 tRNA(Phe) [cytoplasm] + 0.035 tRNA(Gly) [cytoplasm] + 0.004 tRNA(His) [cytoplasm] + 0.024 tRNA(Ile) [cytoplasm] + 0.013 tRNA(Lys) [cytoplasm] + 0.036 tRNA(Leu) [cytoplasm] + 0.008 tRNA(Met) [cytoplasm] + 0.018 tRNA(Asn) [cytoplasm] + 0.018 tRNA(Pro) [cytoplasm] + 0.009 tRNA(Gln) [cytoplasm] + 0.01 tRNA(Arg) [cytoplasm] + 0.037 tRNA(Ser) [cytoplasm] + 0.025 tRNA(Thr) [cytoplasm] + 0.021 tRNA(Val) [cytoplasm] + 0.003 tRNA(Trp) [cytoplasm] + 0.019 tRNA(Tyr) [cytoplasm] + 0.362 capacity pm_translation [cytoplasm] + 0.362 ADP [cytoplasm] + 0.0181 capacity pm_folding [cytoplasm] + macromolecule YLR160C (P0CX79) [extracellular]. production reaction for YLR160C (µmol), no gene assigned.
- macromolecule YLR160C (P0CX79) [extracellular] → 0.362 compartment density for cell [cell]. ASNNe_iso4_enzyme concentration (µmol), encoded by ASP3-4 [YLR160C].
- 0.009 Ala-tRNA(Ala) [cytoplasm] + 0.336 GTP [cytoplasm] + 0.672 H2O [cytoplasm] + 0.003 Cys-tRNA(Cys) [cytoplasm] + 0.004 Asp-tRNA(Asp) [cytoplasm] + 0.006 Glu-tRNA(Glu) [cytoplasm] + 0.009 Phe-tRNA(Phe) [cytoplasm] + 0.012 Gly-tRNA(Gly) [cytoplasm] + 0.006 His-tRNA(His) [cytoplasm] + 0.013 Ile-tRNA(Ile) [cytoplasm] + 0.01 Lys-tRNA(Lys) [cytoplasm] + 0.02 Leu-tRNA(Leu) [cytoplasm] + 0.003 Met-tRNA(Met) [cytoplasm] + 0.002 Asn-tRNA(Asn) [cytoplasm] + 0.011 Pro-tRNA(Pro) [cytoplasm] + 0.005 Gln-tRNA(Gln) [cytoplasm] + 0.007 Arg-tRNA(Arg) [cytoplasm] + 0.02 Ser-tRNA(Ser) [cytoplasm] + 0.009 Thr-tRNA(Thr) [cytoplasm] + 0.01 Val-tRNA(Val) [cytoplasm] + 0.002 Trp-tRNA(Trp) [cytoplasm] + 0.007 Tyr-tRNA(Tyr) [cytoplasm] + 0.336 ATP [cytoplasm] + 0.168 ATP [mitochondrion] + 0.168 H2O [mitochondrion] → 0.009 tRNA(Ala) [cytoplasm] + 0.336 GDP [cytoplasm] + 0.672 phosphate [cytoplasm] + 0.84 H+ [cytoplasm] + 0.003 tRNA(Cys) [cytoplasm] + 0.004 tRNA(Asp) [cytoplasm] + 0.006 tRNA(Glu) [cytoplasm] + 0.009 tRNA(Phe) [cytoplasm] + 0.012 tRNA(Gly) [cytoplasm] + 0.006 tRNA(His) [cytoplasm] + 0.013 tRNA(Ile) [cytoplasm] + 0.01 tRNA(Lys) [cytoplasm] + 0.02 tRNA(Leu) [cytoplasm] + 0.003 tRNA(Met) [cytoplasm] + 0.002 tRNA(Asn) [cytoplasm] + 0.011 tRNA(Pro) [cytoplasm] + 0.005 tRNA(Gln) [cytoplasm] + 0.007 tRNA(Arg) [cytoplasm] + 0.02 tRNA(Ser) [cytoplasm] + 0.009 tRNA(Thr) [cytoplasm] + 0.01 tRNA(Val) [cytoplasm] + 0.002 tRNA(Trp) [cytoplasm] + 0.007 tRNA(Tyr) [cytoplasm] + 0.168 capacity pm_translation [cytoplasm] + 0.336 ADP [cytoplasm] + 0.0084 capacity pm_folding [cytoplasm] + 0.0084 capacity pm_tom_translocation [cytoplasm] + 0.168 ADP [mitochondrion] + 0.168 phosphate [mitochondrion] + 0.168 H+ [mitochondrion] + 0.0084 capacity pm_tim23_translocation [cytoplasm] + macromolecule YLR164W (Q06236) [mitochondrion]. production reaction for YLR164W (µmol), no gene assigned.
- 0.006 Ala-tRNA(Ala) + 0.304 GTP + 0.456 H2O + 0.004 Cys-tRNA(Cys) + 0.008 Asp-tRNA(Asp) + 0.007 Glu-tRNA(Glu) + 0.003 Phe-tRNA(Phe) + 0.011 Gly-tRNA(Gly) + 0.005 His-tRNA(His) + 0.008 Ile-tRNA(Ile) + 0.025 Lys-tRNA(Lys) + 0.014 Leu-tRNA(Leu) + 0.001 Met-tRNA(Met) + 0.005 Asn-tRNA(Asn) + 0.004 Pro-tRNA(Pro) + 0.006 Gln-tRNA(Gln) + 0.008 Arg-tRNA(Arg) + 0.008 Ser-tRNA(Ser) + 0.011 Thr-tRNA(Thr) + 0.012 Val-tRNA(Val) + 0.006 Tyr-tRNA(Tyr) + 0.152 ATP → 0.006 tRNA(Ala) + 0.304 GDP + 0.456 phosphate + 0.608 H+ + 0.004 tRNA(Cys) + 0.008 tRNA(Asp) + 0.007 tRNA(Glu) + 0.003 tRNA(Phe) + 0.011 tRNA(Gly) + 0.005 tRNA(His) + 0.008 tRNA(Ile) + 0.025 tRNA(Lys) + 0.014 tRNA(Leu) + 0.001 tRNA(Met) + 0.005 tRNA(Asn) + 0.004 tRNA(Pro) + 0.006 tRNA(Gln) + 0.008 tRNA(Arg) + 0.008 tRNA(Ser) + 0.011 tRNA(Thr) + 0.012 tRNA(Val) + 0.006 tRNA(Tyr) + 0.152 capacity pm_translation + 0.152 ADP + 0.0076 capacity pm_folding + macromolecule YLR167W (P05759) in the cytoplasm. production reaction for YLR167W (µmol), no gene assigned.
- 0.022 Ala-tRNA(Ala) + 0.6 GTP + 0.9 H2O + 0.005 Cys-tRNA(Cys) + 0.019 Asp-tRNA(Asp) + 0.029 Glu-tRNA(Glu) + 0.009 Phe-tRNA(Phe) + 0.018 Gly-tRNA(Gly) + 0.006 His-tRNA(His) + 0.02 Ile-tRNA(Ile) + 0.018 Lys-tRNA(Lys) + 0.032 Leu-tRNA(Leu) + 0.006 Met-tRNA(Met) + 0.01 Asn-tRNA(Asn) + 0.011 Pro-tRNA(Pro) + 0.01 Gln-tRNA(Gln) + 0.013 Arg-tRNA(Arg) + 0.022 Ser-tRNA(Ser) + 0.014 Thr-tRNA(Thr) + 0.018 Val-tRNA(Val) + 0.004 Trp-tRNA(Trp) + 0.014 Tyr-tRNA(Tyr) + 0.3 ATP → 0.022 tRNA(Ala) + 0.6 GDP + 0.9 phosphate + 1.2 H+ + 0.005 tRNA(Cys) + 0.019 tRNA(Asp) + 0.029 tRNA(Glu) + 0.009 tRNA(Phe) + 0.018 tRNA(Gly) + 0.006 tRNA(His) + 0.02 tRNA(Ile) + 0.018 tRNA(Lys) + 0.032 tRNA(Leu) + 0.006 tRNA(Met) + 0.01 tRNA(Asn) + 0.011 tRNA(Pro) + 0.01 tRNA(Gln) + 0.013 tRNA(Arg) + 0.022 tRNA(Ser) + 0.014 tRNA(Thr) + 0.018 tRNA(Val) + 0.004 tRNA(Trp) + 0.014 tRNA(Tyr) + 0.3 capacity pm_translation + 0.3 ADP + 0.015 capacity pm_folding + macromolecule YLR172C (P32469) in the cytoplasm. production reaction for YLR172C (µmol), no gene assigned.
- macromolecule YLR172C (P32469) [cytoplasm] + 1.26 fwd efficiency DIPS_enzyme [cytoplasm] → 0.3 compartment density for c [cytoplasm] + 0.3 compartment density for cell [cell]. DIPS_enzyme concentration (µmol), encoded by DPH5 [YLR172C].
- 0.028 Ala-tRNA(Ala) + 0.824 GTP + 1.236 H2O + 0.001 Cys-tRNA(Cys) + 0.029 Asp-tRNA(Asp) + 0.031 Glu-tRNA(Glu) + 0.016 Phe-tRNA(Phe) + 0.028 Gly-tRNA(Gly) + 0.009 His-tRNA(His) + 0.033 Ile-tRNA(Ile) + 0.034 Lys-tRNA(Lys) + 0.03 Leu-tRNA(Leu) + 0.012 Met-tRNA(Met) + 0.01 Asn-tRNA(Asn) + 0.014 Pro-tRNA(Pro) + 0.013 Gln-tRNA(Gln) + 0.019 Arg-tRNA(Arg) + 0.022 Ser-tRNA(Ser) + 0.031 Thr-tRNA(Thr) + 0.03 Val-tRNA(Val) + 0.005 Trp-tRNA(Trp) + 0.017 Tyr-tRNA(Tyr) + 0.001 Mg(2+) + 0.412 ATP → 0.028 tRNA(Ala) + 0.824 GDP + 1.236 phosphate + 1.648 H+ + 0.001 tRNA(Cys) + 0.029 tRNA(Asp) + 0.031 tRNA(Glu) + 0.016 tRNA(Phe) + 0.028 tRNA(Gly) + 0.009 tRNA(His) + 0.033 tRNA(Ile) + 0.034 tRNA(Lys) + 0.03 tRNA(Leu) + 0.012 tRNA(Met) + 0.01 tRNA(Asn) + 0.014 tRNA(Pro) + 0.013 tRNA(Gln) + 0.019 tRNA(Arg) + 0.022 tRNA(Ser) + 0.031 tRNA(Thr) + 0.03 tRNA(Val) + 0.005 tRNA(Trp) + 0.017 tRNA(Tyr) + 0.412 capacity pm_translation + 0.412 ADP + 0.0206 capacity pm_folding + macromolecule YLR174W (P41939) in the cytoplasm. production reaction for YLR174W (µmol), no gene assigned.
- 2 macromolecule YLR174W (P41939) [cytoplasm] + 828.324 fwd efficiency ICDHyr_enzyme [cytoplasm] + 745.492 rev efficiency ICDHyr_enzyme [cytoplasm] → 0.824 compartment density for c [cytoplasm] + 0.824 compartment density for cell [cell]. ICDHyr_enzyme concentration (µmol), encoded by IDP2 [YLR174W].
- 0.037 Ala-tRNA(Ala) + 0.764 GTP + 1.146 H2O + 0.005 Cys-tRNA(Cys) + 0.034 Asp-tRNA(Asp) + 0.023 Glu-tRNA(Glu) + 0.012 Phe-tRNA(Phe) + 0.032 Gly-tRNA(Gly) + 0.008 His-tRNA(His) + 0.028 Ile-tRNA(Ile) + 0.027 Lys-tRNA(Lys) + 0.027 Leu-tRNA(Leu) + 0.007 Met-tRNA(Met) + 0.005 Asn-tRNA(Asn) + 0.016 Pro-tRNA(Pro) + 0.016 Gln-tRNA(Gln) + 0.015 Arg-tRNA(Arg) + 0.021 Ser-tRNA(Ser) + 0.025 Thr-tRNA(Thr) + 0.026 Val-tRNA(Val) + 0.004 Trp-tRNA(Trp) + 0.014 Tyr-tRNA(Tyr) + 0.002 Mg(2+) + 0.001 potassium + 0.382 ATP → 0.037 tRNA(Ala) + 0.764 GDP + 1.146 phosphate + 1.528 H+ + 0.005 tRNA(Cys) + 0.034 tRNA(Asp) + 0.023 tRNA(Glu) + 0.012 tRNA(Phe) + 0.032 tRNA(Gly) + 0.008 tRNA(His) + 0.028 tRNA(Ile) + 0.027 tRNA(Lys) + 0.027 tRNA(Leu) + 0.007 tRNA(Met) + 0.005 tRNA(Asn) + 0.016 tRNA(Pro) + 0.016 tRNA(Gln) + 0.015 tRNA(Arg) + 0.021 tRNA(Ser) + 0.025 tRNA(Thr) + 0.026 tRNA(Val) + 0.004 tRNA(Trp) + 0.014 tRNA(Tyr) + 0.382 capacity pm_translation + 0.382 ADP + 0.0191 capacity pm_folding + macromolecule YLR180W (P10659) in the cytoplasm. production reaction for YLR180W (µmol), no gene assigned.
- 4 macromolecule YLR180W (P10659) [cytoplasm] + 94.8149 fwd efficiency METAT_iso2_enzyme [cytoplasm] → 1.528 compartment density for c [cytoplasm] + 1.528 compartment density for cell [cell]. METAT_iso2_enzyme concentration (µmol), encoded by SAM1 [YLR180W].
- 0.007 Ala-tRNA(Ala) + 0.176 GTP + 0.264 H2O + 0.004 Cys-tRNA(Cys) + 0.004 Phe-tRNA(Phe) + 0.01 Gly-tRNA(Gly) + 0.005 His-tRNA(His) + 0.011 Lys-tRNA(Lys) + 0.002 Leu-tRNA(Leu) + 0.002 Met-tRNA(Met) + 0.004 Asn-tRNA(Asn) + 0.002 Pro-tRNA(Pro) + 0.002 Gln-tRNA(Gln) + 0.011 Arg-tRNA(Arg) + 0.01 Ser-tRNA(Ser) + 0.008 Thr-tRNA(Thr) + 0.002 Val-tRNA(Val) + 0.001 Trp-tRNA(Trp) + 0.003 Tyr-tRNA(Tyr) + 0.001 Zn(2+) + 0.088 ATP → 0.007 tRNA(Ala) + 0.176 GDP + 0.264 phosphate + 0.352 H+ + 0.004 tRNA(Cys) + 0.004 tRNA(Phe) + 0.01 tRNA(Gly) + 0.005 tRNA(His) + 0.011 tRNA(Lys) + 0.002 tRNA(Leu) + 0.002 tRNA(Met) + 0.004 tRNA(Asn) + 0.002 tRNA(Pro) + 0.002 tRNA(Gln) + 0.011 tRNA(Arg) + 0.01 tRNA(Ser) + 0.008 tRNA(Thr) + 0.002 tRNA(Val) + 0.001 tRNA(Trp) + 0.003 tRNA(Tyr) + 0.088 capacity pm_translation + 0.088 ADP + 0.0044 capacity pm_folding + macromolecule YLR185W (P49166) in the cytoplasm. production reaction for YLR185W (µmol), no gene assigned.
- 0.072 Ala-tRNA(Ala) + 2.396 GTP + 3.594 H2O + 0.006 Cys-tRNA(Cys) + 0.065 Asp-tRNA(Asp) + 0.09 Glu-tRNA(Glu) + 0.064 Phe-tRNA(Phe) + 0.06 Gly-tRNA(Gly) + 0.026 His-tRNA(His) + 0.073 Ile-tRNA(Ile) + 0.099 Lys-tRNA(Lys) + 0.099 Leu-tRNA(Leu) + 0.023 Met-tRNA(Met) + 0.068 Asn-tRNA(Asn) + 0.054 Pro-tRNA(Pro) + 0.039 Gln-tRNA(Gln) + 0.055 Arg-tRNA(Arg) + 0.109 Ser-tRNA(Ser) + 0.066 Thr-tRNA(Thr) + 0.074 Val-tRNA(Val) + 0.017 Trp-tRNA(Trp) + 0.039 Tyr-tRNA(Tyr) + 1.198 ATP → 0.072 tRNA(Ala) + 2.396 GDP + 3.594 phosphate + 4.792 H+ + 0.006 tRNA(Cys) + 0.065 tRNA(Asp) + 0.09 tRNA(Glu) + 0.064 tRNA(Phe) + 0.06 tRNA(Gly) + 0.026 tRNA(His) + 0.073 tRNA(Ile) + 0.099 tRNA(Lys) + 0.099 tRNA(Leu) + 0.023 tRNA(Met) + 0.068 tRNA(Asn) + 0.054 tRNA(Pro) + 0.039 tRNA(Gln) + 0.055 tRNA(Arg) + 0.109 tRNA(Ser) + 0.066 tRNA(Thr) + 0.074 tRNA(Val) + 0.017 tRNA(Trp) + 0.039 tRNA(Tyr) + 1.198 capacity pm_translation + 1.198 ADP + 0.0599 capacity pm_folding + macromolecule YLR189C (Q06321) in the cytoplasm. production reaction for YLR189C (µmol), no gene assigned.
- macromolecule YLR189C (Q06321) [cytoplasm] + 7.74 fwd efficiency ERGSTGLCT_enzyme [cytoplasm] → 1.198 compartment density for c [cytoplasm] + 1.198 compartment density for cell [cell]. ERGSTGLCT_enzyme concentration (µmol), encoded by ATG26 [YLR189C].
- 0.013 Ala-tRNA(Ala) [cytoplasm] + 0.52 GTP [cytoplasm] + 1.04 H2O [cytoplasm] + 0.002 Cys-tRNA(Cys) [cytoplasm] + 0.009 Asp-tRNA(Asp) [cytoplasm] + 0.018 Glu-tRNA(Glu) [cytoplasm] + 0.014 Phe-tRNA(Phe) [cytoplasm] + 0.011 Gly-tRNA(Gly) [cytoplasm] + 0.012 His-tRNA(His) [cytoplasm] + 0.014 Ile-tRNA(Ile) [cytoplasm] + 0.019 Lys-tRNA(Lys) [cytoplasm] + 0.03 Leu-tRNA(Leu) [cytoplasm] + 0.009 Met-tRNA(Met) [cytoplasm] + 0.01 Asn-tRNA(Asn) [cytoplasm] + 0.014 Pro-tRNA(Pro) [cytoplasm] + 0.007 Gln-tRNA(Gln) [cytoplasm] + 0.012 Arg-tRNA(Arg) [cytoplasm] + 0.027 Ser-tRNA(Ser) [cytoplasm] + 0.013 Thr-tRNA(Thr) [cytoplasm] + 0.011 Val-tRNA(Val) [cytoplasm] + 0.002 Trp-tRNA(Trp) [cytoplasm] + 0.013 Tyr-tRNA(Tyr) [cytoplasm] + 0.52 ATP [cytoplasm] + 0.26 ATP [mitochondrion] + 0.26 H2O [mitochondrion] → 0.013 tRNA(Ala) [cytoplasm] + 0.52 GDP [cytoplasm] + 1.04 phosphate [cytoplasm] + 1.3 H+ [cytoplasm] + 0.002 tRNA(Cys) [cytoplasm] + 0.009 tRNA(Asp) [cytoplasm] + 0.018 tRNA(Glu) [cytoplasm] + 0.014 tRNA(Phe) [cytoplasm] + 0.011 tRNA(Gly) [cytoplasm] + 0.012 tRNA(His) [cytoplasm] + 0.014 tRNA(Ile) [cytoplasm] + 0.019 tRNA(Lys) [cytoplasm] + 0.03 tRNA(Leu) [cytoplasm] + 0.009 tRNA(Met) [cytoplasm] + 0.01 tRNA(Asn) [cytoplasm] + 0.014 tRNA(Pro) [cytoplasm] + 0.007 tRNA(Gln) [cytoplasm] + 0.012 tRNA(Arg) [cytoplasm] + 0.027 tRNA(Ser) [cytoplasm] + 0.013 tRNA(Thr) [cytoplasm] + 0.011 tRNA(Val) [cytoplasm] + 0.002 tRNA(Trp) [cytoplasm] + 0.013 tRNA(Tyr) [cytoplasm] + 0.26 capacity pm_translation [cytoplasm] + 0.52 ADP [cytoplasm] + 0.013 capacity pm_folding [cytoplasm] + 0.013 capacity pm_tom_translocation [cytoplasm] + 0.26 ADP [mitochondrion] + 0.26 phosphate [mitochondrion] + 0.26 H+ [mitochondrion] + 0.013 capacity pm_tim23_translocation [cytoplasm] + macromolecule YLR201C (Q05779) [mitochondrion]. production reaction for YLR201C (µmol), no gene assigned.
- 0.005 Ala-tRNA(Ala) [cytoplasm] + 0.222 GTP [cytoplasm] + 0.444 H2O [cytoplasm] + 0.001 Cys-tRNA(Cys) [cytoplasm] + 0.001 Asp-tRNA(Asp) [cytoplasm] + 0.004 Glu-tRNA(Glu) [cytoplasm] + 0.002 Phe-tRNA(Phe) [cytoplasm] + 0.008 Gly-tRNA(Gly) [cytoplasm] + 0.001 His-tRNA(His) [cytoplasm] + 0.004 Ile-tRNA(Ile) [cytoplasm] + 0.013 Lys-tRNA(Lys) [cytoplasm] + 0.008 Leu-tRNA(Leu) [cytoplasm] + 0.011 Met-tRNA(Met) [cytoplasm] + 0.004 Asn-tRNA(Asn) [cytoplasm] + 0.005 Pro-tRNA(Pro) [cytoplasm] + 0.004 Gln-tRNA(Gln) [cytoplasm] + 0.014 Arg-tRNA(Arg) [cytoplasm] + 0.007 Ser-tRNA(Ser) [cytoplasm] + 0.012 Thr-tRNA(Thr) [cytoplasm] + 0.005 Val-tRNA(Val) [cytoplasm] + 0.001 Trp-tRNA(Trp) [cytoplasm] + 0.001 Tyr-tRNA(Tyr) [cytoplasm] + 0.222 ATP [cytoplasm] + 0.111 ATP [mitochondrion] + 0.111 H2O [mitochondrion] → 0.005 tRNA(Ala) [cytoplasm] + 0.222 GDP [cytoplasm] + 0.444 phosphate [cytoplasm] + 0.555 H+ [cytoplasm] + 0.001 tRNA(Cys) [cytoplasm] + 0.001 tRNA(Asp) [cytoplasm] + 0.004 tRNA(Glu) [cytoplasm] + 0.002 tRNA(Phe) [cytoplasm] + 0.008 tRNA(Gly) [cytoplasm] + 0.001 tRNA(His) [cytoplasm] + 0.004 tRNA(Ile) [cytoplasm] + 0.013 tRNA(Lys) [cytoplasm] + 0.008 tRNA(Leu) [cytoplasm] + 0.011 tRNA(Met) [cytoplasm] + 0.004 tRNA(Asn) [cytoplasm] + 0.005 tRNA(Pro) [cytoplasm] + 0.004 tRNA(Gln) [cytoplasm] + 0.014 tRNA(Arg) [cytoplasm] + 0.007 tRNA(Ser) [cytoplasm] + 0.012 tRNA(Thr) [cytoplasm] + 0.005 tRNA(Val) [cytoplasm] + 0.001 tRNA(Trp) [cytoplasm] + 0.001 tRNA(Tyr) [cytoplasm] + 0.111 capacity pm_translation [cytoplasm] + 0.222 ADP [cytoplasm] + 0.00555 capacity pm_folding [cytoplasm] + 0.00555 capacity pm_tom_translocation [cytoplasm] + 0.111 ADP [mitochondrion] + 0.111 phosphate [mitochondrion] + 0.111 H+ [mitochondrion] + 0.00555 capacity pm_tim23_translocation [cytoplasm] + macromolecule YLR204W (P32344) [mitochondrion]. production reaction for YLR204W (µmol), no gene assigned.
- 0.023 Ala-tRNA(Ala) + 0.622 GTP + 0.933 H2O + 0.005 Cys-tRNA(Cys) + 0.013 Asp-tRNA(Asp) + 0.017 Glu-tRNA(Glu) + 0.01 Phe-tRNA(Phe) + 0.028 Gly-tRNA(Gly) + 0.01 His-tRNA(His) + 0.019 Ile-tRNA(Ile) + 0.015 Lys-tRNA(Lys) + 0.033 Leu-tRNA(Leu) + 0.01 Met-tRNA(Met) + 0.017 Asn-tRNA(Asn) + 0.021 Pro-tRNA(Pro) + 0.007 Gln-tRNA(Gln) + 0.014 Arg-tRNA(Arg) + 0.019 Ser-tRNA(Ser) + 0.02 Thr-tRNA(Thr) + 0.021 Val-tRNA(Val) + 0.002 Trp-tRNA(Trp) + 0.007 Tyr-tRNA(Tyr) + 0.311 ATP → 0.023 tRNA(Ala) + 0.622 GDP + 0.933 phosphate + 1.244 H+ + 0.005 tRNA(Cys) + 0.013 tRNA(Asp) + 0.017 tRNA(Glu) + 0.01 tRNA(Phe) + 0.028 tRNA(Gly) + 0.01 tRNA(His) + 0.019 tRNA(Ile) + 0.015 tRNA(Lys) + 0.033 tRNA(Leu) + 0.01 tRNA(Met) + 0.017 tRNA(Asn) + 0.021 tRNA(Pro) + 0.007 tRNA(Gln) + 0.014 tRNA(Arg) + 0.019 tRNA(Ser) + 0.02 tRNA(Thr) + 0.021 tRNA(Val) + 0.002 tRNA(Trp) + 0.007 tRNA(Tyr) + 0.311 capacity pm_translation + 0.311 ADP + 0.01555 capacity pm_folding + macromolecule YLR209C (Q05788) in the cytoplasm. production reaction for YLR209C (µmol), no gene assigned.
- macromolecule YLR209C (Q05788) [cytoplasm] + 0.00314174 fwd efficiency r_4749_enzyme [cytoplasm] + 0.698165 rev efficiency r_4749_enzyme [cytoplasm] → 0.311 compartment density for c [cytoplasm] + 0.311 compartment density for cell [cell]. r_4749_enzyme concentration (µmol), encoded by PNP1 [YLR209C].
- macromolecule YLR209C (Q05788) [cytoplasm] + 66.852 fwd efficiency r_4758_enzyme [cytoplasm] + 66.852 rev efficiency r_4758_enzyme [cytoplasm] → 0.311 compartment density for c [cytoplasm] + 0.311 compartment density for cell [cell]. r_4758_enzyme concentration (µmol), encoded by PNP1 [YLR209C].
- macromolecule YLR209C (Q05788) [cytoplasm] + 10.008 fwd efficiency PNP_enzyme [cytoplasm] → 0.311 compartment density for c [cytoplasm] + 0.311 compartment density for cell [cell]. PNP_enzyme concentration (µmol), encoded by PNP1 [YLR209C].
- macromolecule YLR209C (Q05788) [cytoplasm] + 22.77 fwd efficiency PUNP3_enzyme [cytoplasm] + 22.77 rev efficiency PUNP3_enzyme [cytoplasm] → 0.311 compartment density for c [cytoplasm] + 0.311 compartment density for cell [cell]. PUNP3_enzyme concentration (µmol), encoded by PNP1 [YLR209C].
- macromolecule YLR209C (Q05788) [cytoplasm] + 22.77 fwd efficiency PUNP3m_enzyme [cytoplasm] + 22.77 rev efficiency PUNP3m_enzyme [cytoplasm] → 0.311 compartment density for c [cytoplasm] + 0.311 compartment density for cell [cell]. PUNP3m_enzyme concentration (µmol), encoded by PNP1 [YLR209C].
- macromolecule YLR209C (Q05788) [cytoplasm] + 15.138 fwd efficiency PUNP5_enzyme [cytoplasm] + 15.138 rev efficiency PUNP5_enzyme [cytoplasm] → 0.311 compartment density for c [cytoplasm] + 0.311 compartment density for cell [cell]. PUNP5_enzyme concentration (µmol), encoded by PNP1 [YLR209C].
- 0.011 Ala-tRNA(Ala) [cytoplasm] + 0.452 GTP [cytoplasm] + 0.678 H2O [cytoplasm] + 0.001 Cys-tRNA(Cys) [cytoplasm] + 0.012 Asp-tRNA(Asp) [cytoplasm] + 0.023 Glu-tRNA(Glu) [cytoplasm] + 0.004 Phe-tRNA(Phe) [cytoplasm] + 0.009 Gly-tRNA(Gly) [cytoplasm] + 0.019 Ile-tRNA(Ile) [cytoplasm] + 0.024 Lys-tRNA(Lys) [cytoplasm] + 0.025 Leu-tRNA(Leu) [cytoplasm] + 0.006 Met-tRNA(Met) [cytoplasm] + 0.026 Asn-tRNA(Asn) [cytoplasm] + 0.005 Pro-tRNA(Pro) [cytoplasm] + 0.015 Gln-tRNA(Gln) [cytoplasm] + 0.009 Arg-tRNA(Arg) [cytoplasm] + 0.015 Ser-tRNA(Ser) [cytoplasm] + 0.008 Thr-tRNA(Thr) [cytoplasm] + 0.007 Val-tRNA(Val) [cytoplasm] + 0.002 Trp-tRNA(Trp) [cytoplasm] + 0.005 Tyr-tRNA(Tyr) [cytoplasm] + 0.226 ATP [cytoplasm] → 0.011 tRNA(Ala) [cytoplasm] + 0.452 GDP [cytoplasm] + 0.678 phosphate [cytoplasm] + 0.904 H+ [cytoplasm] + 0.001 tRNA(Cys) [cytoplasm] + 0.012 tRNA(Asp) [cytoplasm] + 0.023 tRNA(Glu) [cytoplasm] + 0.004 tRNA(Phe) [cytoplasm] + 0.009 tRNA(Gly) [cytoplasm] + 0.019 tRNA(Ile) [cytoplasm] + 0.024 tRNA(Lys) [cytoplasm] + 0.025 tRNA(Leu) [cytoplasm] + 0.006 tRNA(Met) [cytoplasm] + 0.026 tRNA(Asn) [cytoplasm] + 0.005 tRNA(Pro) [cytoplasm] + 0.015 tRNA(Gln) [cytoplasm] + 0.009 tRNA(Arg) [cytoplasm] + 0.015 tRNA(Ser) [cytoplasm] + 0.008 tRNA(Thr) [cytoplasm] + 0.007 tRNA(Val) [cytoplasm] + 0.002 tRNA(Trp) [cytoplasm] + 0.005 tRNA(Tyr) [cytoplasm] + 0.226 capacity pm_translation [cytoplasm] + 0.226 ADP [cytoplasm] + 0.0113 capacity pm_folding [cytoplasm] + macromolecule YLR211C (Q05789) [vacuole]. production reaction for YLR211C (µmol), no gene assigned.
- 0.041 Ala-tRNA(Ala) [cytoplasm] + 1.372 GTP [cytoplasm] + 4.802 H2O [cytoplasm] + 0.017 Cys-tRNA(Cys) [cytoplasm] + 0.023 Asp-tRNA(Asp) [cytoplasm] + 0.03 Glu-tRNA(Glu) [cytoplasm] + 0.046 Phe-tRNA(Phe) [cytoplasm] + 0.03 Gly-tRNA(Gly) [cytoplasm] + 0.016 His-tRNA(His) [cytoplasm] + 0.048 Ile-tRNA(Ile) [cytoplasm] + 0.047 Lys-tRNA(Lys) [cytoplasm] + 0.064 Leu-tRNA(Leu) [cytoplasm] + 0.019 Met-tRNA(Met) [cytoplasm] + 0.037 Asn-tRNA(Asn) [cytoplasm] + 0.022 Pro-tRNA(Pro) [cytoplasm] + 0.015 Gln-tRNA(Gln) [cytoplasm] + 0.031 Arg-tRNA(Arg) [cytoplasm] + 0.062 Ser-tRNA(Ser) [cytoplasm] + 0.037 Thr-tRNA(Thr) [cytoplasm] + 0.052 Val-tRNA(Val) [cytoplasm] + 0.016 Trp-tRNA(Trp) [cytoplasm] + 0.033 Tyr-tRNA(Tyr) [cytoplasm] + 0.001 FAD [cytoplasm] + 0.001 heme a [cytoplasm] + 3.43 ATP [cytoplasm] + 0.001 GPI anchored protein (1 short and 1 long chain FAs) [endoplasmic reticulum] + 0.002 protein N-glycosylated [cell envelope] → 0.041 tRNA(Ala) [cytoplasm] + 1.372 GDP [cytoplasm] + 4.802 phosphate [cytoplasm] + 5.488 H+ [cytoplasm] + 0.017 tRNA(Cys) [cytoplasm] + 0.023 tRNA(Asp) [cytoplasm] + 0.03 tRNA(Glu) [cytoplasm] + 0.046 tRNA(Phe) [cytoplasm] + 0.03 tRNA(Gly) [cytoplasm] + 0.016 tRNA(His) [cytoplasm] + 0.048 tRNA(Ile) [cytoplasm] + 0.047 tRNA(Lys) [cytoplasm] + 0.064 tRNA(Leu) [cytoplasm] + 0.019 tRNA(Met) [cytoplasm] + 0.037 tRNA(Asn) [cytoplasm] + 0.022 tRNA(Pro) [cytoplasm] + 0.015 tRNA(Gln) [cytoplasm] + 0.031 tRNA(Arg) [cytoplasm] + 0.062 tRNA(Ser) [cytoplasm] + 0.037 tRNA(Thr) [cytoplasm] + 0.052 tRNA(Val) [cytoplasm] + 0.016 tRNA(Trp) [cytoplasm] + 0.033 tRNA(Tyr) [cytoplasm] + 0.686 capacity pm_translation [cytoplasm] + 3.43 ADP [cytoplasm] + 0.0343 capacity pm_folding [cytoplasm] + 0.003 protein [endoplasmic reticulum] + 0.686 capacity pm_secretion [cytoplasm] + macromolecule YLR214W (P32791) [cell envelope]. production reaction for YLR214W (µmol), no gene assigned.
- macromolecule YLR214W (P32791) [cell envelope] + 45 fwd efficiency r_4275_iso3_enzyme [cytoplasm] + 45 rev efficiency r_4275_iso3_enzyme [cytoplasm] → 0.686 compartment density for ce [cell envelope] + 0.686 compartment density for cell [cell]. r_4275_iso3_enzyme concentration (µmol), encoded by FRE1 [YLR214W].
- 0.03 Ala-tRNA(Ala) + 0.906 GTP + 1.359 H2O + 0.007 Cys-tRNA(Cys) + 0.027 Asp-tRNA(Asp) + 0.032 Glu-tRNA(Glu) + 0.024 Phe-tRNA(Phe) + 0.029 Gly-tRNA(Gly) + 0.012 His-tRNA(His) + 0.027 Ile-tRNA(Ile) + 0.024 Lys-tRNA(Lys) + 0.049 Leu-tRNA(Leu) + 0.008 Met-tRNA(Met) + 0.022 Asn-tRNA(Asn) + 0.03 Pro-tRNA(Pro) + 0.013 Gln-tRNA(Gln) + 0.017 Arg-tRNA(Arg) + 0.03 Ser-tRNA(Ser) + 0.021 Thr-tRNA(Thr) + 0.025 Val-tRNA(Val) + 0.007 Trp-tRNA(Trp) + 0.019 Tyr-tRNA(Tyr) + 0.001 pyridoxal 5'-phosphate + 0.453 ATP → 0.03 tRNA(Ala) + 0.906 GDP + 1.359 phosphate + 1.812 H+ + 0.007 tRNA(Cys) + 0.027 tRNA(Asp) + 0.032 tRNA(Glu) + 0.024 tRNA(Phe) + 0.029 tRNA(Gly) + 0.012 tRNA(His) + 0.027 tRNA(Ile) + 0.024 tRNA(Lys) + 0.049 tRNA(Leu) + 0.008 tRNA(Met) + 0.022 tRNA(Asn) + 0.03 tRNA(Pro) + 0.013 tRNA(Gln) + 0.017 tRNA(Arg) + 0.03 tRNA(Ser) + 0.021 tRNA(Thr) + 0.025 tRNA(Val) + 0.007 tRNA(Trp) + 0.019 tRNA(Tyr) + 0.453 capacity pm_translation + 0.453 ADP + 0.02265 capacity pm_folding + macromolecule YLR231C (Q05979) in the cytoplasm. production reaction for YLR231C (µmol), no gene assigned.
- macromolecule YLR231C (Q05979) [cytoplasm] + 10.242 fwd efficiency KYN_enzyme [cytoplasm] → 0.453 compartment density for c [cytoplasm] + 0.453 compartment density for cell [cell]. KYN_enzyme concentration (µmol), encoded by BNA5 [YLR231C].
- macromolecule YLR231C (Q05979) [cytoplasm] + 10.44 fwd efficiency HKYNH_enzyme [cytoplasm] → 0.453 compartment density for c [cytoplasm] + 0.453 compartment density for cell [cell]. HKYNH_enzyme concentration (µmol), encoded by BNA5 [YLR231C].